mannitol degradation II in an organism or community that the file does not name
Subsystem of filtered-Reactions.tbl (DriesClose/Validation-PaRMMoSaHN), a genome-scale metabolic model of an organism or community that the file does not name. It holds 6 reactions and 3 genes.

- NAD + D-Mannitol <-> H+ + NADH + D-Mannose in the cytosol. mannitol:NAD+ 1-oxidoreductase (EC 1.1.1.255), encoded by EABAIN_09850. KEGG R07135; MetaNetX MNXR101676.
- ATP + D-Mannose -> H+ + ADP + D-mannose-6-phosphate in the cytosol. ATP:D-mannose 6-phosphotransferase (EC 2.7.1.7), encoded by EABAIN_11245. KEGG R01326; MetaNetX MNXR95795.
- D-mannose-6-phosphate <-> D-fructose-6-phosphate in the cytosol. D-mannose-6-phosphate aldose-ketose-isomerase (EC 5.3.1.8), encoded by EABAIN_04170. KEGG R00772; MetaNetX MNXR106679.
- D-mannose-6-phosphate <-> 6-O-phosphonato-beta-D-fructofuranose in the cytosol. D-mannose-6-phosphate aldose-ketose-isomerase (EC 5.3.1.8), encoded by EABAIN_04170.
- NAD + D-Mannitol <-> H+ + NADH + ALPHA-D-MANNOSE in the cytosol. mannitol:NAD+ 1-oxidoreductase (EC 1.1.1.255), encoded by EABAIN_09850.
- NAD + D-Mannitol <-> H+ + NADH + beta-D-Mannose in the cytosol. mannitol:NAD+ 1-oxidoreductase (EC 1.1.1.255), encoded by EABAIN_09850.